Kineococcus_radiotolerans_SRS30216_SEED_model (yw595/SEED): Lysine degradation
Organism: Kineococcus radiotolerans SRS30216 = ATCC BAA-149
3 reactions and 5 genes.

reaction | equation | compartment | EC | gene rule | PMID
L-Lysine carboxy-lyase | L-Lysine + H+ => CO2 + Cadaverine | cytosol | 4.1.1.18 | (peg.1309) or (peg.3580) | -
L-Lysine:oxygen 2-oxidoreductase (decarboxylating) | O2 + L-Lysine => H2O + CO2 + 5-Aminopentanamide | cytosol | 1.13.12.2 | peg.4093 | -
5-Aminopentanamide amidohydrolase | H2O + 5-Aminopentanamide => NH3 + 5-Aminopentanoate | cytosol | 3.5.1.30 | (peg.250) or (peg.4096) | -